Penicillium chrysogenum genome-scale model (SysBioChalmers/RAVEN): Tryptophan metabolism
Organism: Penicillium chrysogenum
3 reactions and 4 genes.

reaction | equation | compartment | EC | gene rule | PMID
r0752: 3-indoleacetonitrile aminohydrolase | 2 H2O + indole-3-acetonitrile -> indole-3-acetate + NH3 | cytosol | 3.5.5.1 | Pc22g05380 or Pc22g01470 | -
r0753: 3-hydroxyanthranilate:oxygen 3,4-oxidoreductase (decyclizing) | 3-hydroxyanthranilate + O2 -> 2-amino-3-carboxymuconate semialdehyde | cytosol | 1.13.11.6 | Pc20g09330 or Pc20g02370 | -
r0754: indole-3-acetamide hydro-lyase | H2O + indole-3-acetonitrile -> indole-3-acetamide | cytosol | 4.2.1.84 | - | -